Lactobacillus crispatus 125-2-CHN (Tjmoutinho/Lactobacillus): genome-scale metabolic model of Lactobacillus crispatus
File 575595.3.xml in the GitHub repository Tjmoutinho/Lactobacillus.

The model has 909 reactions, 983 metabolites and 439 genes. Metabolites by compartment: cytosol 892, extracellular 91.
The model file names no subsystems; reactions are grouped by the subsystem or pathway that their identifiers have in BiGG, VMH, KEGG or MetaCyc, so a group may be only a fragment of its pathway.

Subsystems (reactions, genes):
- Reactions with no subsystem: 252, 181
- Transport: 95, 73
- Exchange and demand reactions: 92, 0
- Purine metabolism: 38, 30
- Pyrimidine metabolism: 36, 35
- Porphyrin and chlorophyll metabolism: 24, 1
- Glycolysis / Gluconeogenesis: 17, 24
- Glycine, serine and threonine metabolism: 15, 16
- Pentose phosphate pathway: 14, 15
- Amino sugar and nucleotide sugar metabolism: 12, 9
- Starch and sucrose metabolism: 10, 10
- Arginine and proline metabolism: 10, 9
- Pantothenate and CoA biosynthesis: 9, 4
- Galactose metabolism: 9, 11
- Terpenoid backbone biosynthesis: 9, 8
- Alanine, aspartate and glutamate metabolism: 8, 7
- Pentose and glucuronate interconversions: 8, 16
- Riboflavin metabolism: 8, 5
- Glycerophospholipid metabolism: 8, 8
- Pyruvate metabolism: 8, 8
- One carbon pool by folate: 8, 5
- Nicotinate and nicotinamide metabolism: 8, 7
- Peptidoglycan biosynthesis: 7, 4
- Lysine biosynthesis: 7, 4
- Naphthalene degradation: 7, 5
- Ubiquinone and other terpenoid-quinone biosynthesis: 7, 1
- Propanoate metabolism: 6, 9
- Primary bile acid biosynthesis: 6, 2
- Vitamin B6 metabolism: 6, 4
- Fatty acid elongation: 6, 1
- Fructose and mannose metabolism: 6, 7
- Anthocyanin biosynthesis: 6, 1
- Folate biosynthesis: 6, 2
- Thiamine metabolism: 6, 5
- Streptomycin biosynthesis: 5, 6
- Tryptophan metabolism: 5, 2
- Cysteine and methionine metabolism: 5, 6
- Glyoxylate and dicarboxylate metabolism: 5, 4
- Sphingolipid metabolism: 4, 3
- Atrazine degradation: 4, 3
- Retinol metabolism: 4, 5
- Histidine metabolism: 4, 4
- Tyrosine metabolism: 4, 6
- Ascorbate and aldarate metabolism: 3, 3
- Geraniol degradation: 3, 1
- superpathway of chorismate metabolism: 3, 1
- Chloroalkane and chloroalkene degradation: 3, 5
- Drug metabolism - cytochrome P450: 3, 4
- Glutathione metabolism: 3, 3
- Valine, leucine and isoleucine degradation: 3, 1
- D-Glutamine and D-glutamate metabolism: 3, 3
- Limonene and pinene degradation: 2, 1
- Methane metabolism: 2, 4
- Taurine and hypotaurine metabolism: 2, 4
- Phenylalanine metabolism: 2, 3
- Fatty Acid Degradation: 2, 5
- Steroid biosynthesis: 2, 1
- Carbon fixation in photosynthetic organisms: 2, 3
- Ether lipid metabolism: 2, 1
- Polycyclic aromatic hydrocarbon degradation: 2, 1
- D-Alanine metabolism: 2, 2
- Carotenoid biosynthesis: 2, 2
- Glycerolipid metabolism: 2, 5
- Glycosphingolipid biosynthesis - ganglio series: 2, 2
- Benzoate degradation: 2, 1
- Fatty acid biosynthesis: 2, 0
- S-adenosyl-L-methionine cycle I: 1, 1
- (aminomethyl)phosphonate degradation: 1, 1
- beta-Alanine metabolism: 1, 1
- Phosphonate and phosphinate metabolism: 1, 1
- pyruvate fermentation to opines: 1, 1
- L-proline biosynthesis II (from arginine): 1, 1
- poly(ribitol phosphate) wall teichoic acid biosynthesis I (B. subtilis): 1, 1
- fructan biosynthesis: 1, 1
- glycerol degradation I: 1, 2
- citrate lyase activation: 1, 1
- Clavulanic acid biosynthesis: 1, 1
- Synthesis and degradation of ketone bodies: 1, 1
- succinoglycan biosynthesis: 1, 1
- Lysine degradation: 1, 0
- Flavone and flavonol biosynthesis: 1, 1
- Butanoate metabolism: 1, 1
- rubber biosynthesis: 1, 1
- Nitrogen metabolism: 1, 1
- sophoraflavanone G biosynthesis: 1, 1
- glycerol degradation V: 1, 3
- heterolactic fermentation: 1, 1
- ATP biosynthesis: 1, 5
- Citrate cycle (TCA cycle): 1, 1
- Lipopolysaccharide biosynthesis: 1, 1
- superpathway of methylglyoxal degradation: 1, 1
- aerobic respiration I (cytochrome c): 1, 1
- dibenzothiophene desulfurization: 1, 1
- lactose degradation II: 1, 1
- Cyanoamino acid metabolism: 1, 1
- Metabolism of xenobiotics by cytochrome P450: 1, 4
- L-methionine salvage from L-homocysteine: 1, 1
- vicianin bioactivation: 1, 1
- L-lysine biosynthesis V: 1, 1
- Drug metabolism - other enzymes: 1, 1
- C5-Branched dibasic acid metabolism: 1, 1
- sedoheptulose bisphosphate bypass: 1, 3
- pentose phosphate pathway (oxidative branch) I: 1, 1
- superpathway of pentose and pentitol degradation: 1, 2
- enterobacterial common antigen biosynthesis: 1, 0
- L-leucine degradation I: 1, 0
- L-isoleucine degradation I: 1, 0

Biomass reaction GramPositiveBiomass auto biomass: 41.2914 ATP + 0.00793966 NAD + 0.00793966 NADP + 0.00793966 CoA + 0.00793966 FAD + 0.00793966 Pyridoxal phosphate + 0.00793966 S-Adenosyl-L-methionine + 0.261005 L-Glutamate + 0.00793966 Heme + 0.00793966 Mn2+ + 0.409331 Glycine + 0.00793966 Zn2+ + 0.267561 L-Alanine + 0.0424026 GTP + 0.323695 L-Lysine + 0.148326 L-Aspartate + 0.00793966 GSH + 0.00793966 Sulfate + 0.193398 L-Arginine + 0.0261242 CTP + 0.261005 L-Glutamine + 0.216753 L-Serine + 0.00793966 TPP + 0.00793966 Cu2+ + 0.113498 L-Methionine + 0.0282247 UTP + 0.00793966 Ca2+ + 0.0544956 L-Tryptophan + 0.176189 L-Phenylalanine + 41.257 H+ + 0.11104 L-Tyrosine + 0.056954 L-Cysteine + 0.00793966 Tetrahydrofolate + 0.00793966 Cl- + 0.34746 L-Leucine + 0.0170132 dATP + 0.00793966 Putrescine + 0.0819482 L-Histidine + 0.161028 L-Proline + 0.148326 L-Asparagine + 0.00793966 Co2+ + 0.307716 L-Valine + 0.186842 L-Threonine + 0.00793966 Calomide + 0.00793966 10-Formyltetrahydrofolate + 0.00793966 K+ + 0.00793966 Riboflavin + 0.00986389 dGTP + 0.00793966 Mg + 0.00793966 Spermidine + 0.270429 L-Isoleucine + 0.00793966 5-Methyltetrahydrofolate + 0.00986389 dCTP + 0.0170132 TTP + 0.00793966 Siroheme + 0.00180606 Bactoprenyl diphosphate + 0.00793966 Fe2+ + 0.00793966 fe3 + 0.00180606 tcam + 0.00793966 ACP + 0.00793966 2-Demethylmenaquinone 8 + 0.00793966 Menaquinone 8 + 0.00858713 phosphatidylethanolamine dioctadecanoyl + 0.00858713 Phosphatidylglycerol dioctadecanoyl + 0.00793966 Ubiquinone-8 + 0.00180606 Peptidoglycan polymer (n subunits) + 0.00180606 glycerol teichoic acid (n=45), linked, unsubstituted + 0.00180606 glycerol teichoic acid (n=45), linked, D-ala substituted + 0.00180606 glycerol teichoic acid (n=45), linked, glucose substituted + 0.00858713 Diisoheptadecanoylphosphatidylethanolamine + 0.00858713 Dianteisoheptadecanoylphosphatidylethanolamine + 0.00858713 Diisoheptadecanoylphosphatidylglycerol + 0.00858713 Dianteisoheptadecanoylphosphatidylglycerol + 0.00180606 Stearoyllipoteichoic acid (n=24), linked, unsubstituted + 0.00180606 Isoheptadecanoyllipoteichoic acid (n=24), linked, unsubstituted + 0.00180606 Anteisoheptadecanoyllipoteichoic acid (n=24), linked, unsubstituted + 0.00180606 Stearoyllipoteichoic acid (n=24), linked, glucose substituted + 0.00180606 Isoheptadecanoyllipoteichoic acid (n=24), linked, glucose substituted + 0.00180606 Anteisoheptadecanoyllipoteichoic acid (n=24), linked, glucose substituted + 0.00180606 Stearoyllipoteichoic acid (n=24), linked, N-acetyl-D-glucosamine + 0.00180606 Isoheptadecanoyllipoteichoic acid (n=24), linked, N-acetyl-D-glucosamine + 0.00180606 Anteisoheptadecanoyllipoteichoic acid (n=24), linked, N-acetyl-D-glucosamine + 0.00180606 Stearoyllipoteichoic acid (n=24), linked, D-alanine substituted + 0.00180606 Isoheptadecanoyllipoteichoic acid (n=24), linked, D-alanine substituted + 0.00180606 Anteisoheptadecanoyllipoteichoic acid (n=24), linked, D-alanine substituted + 0.00858713 Stearoylcardiolipin (B. subtilis) + 0.00858713 Isoheptadecanoylcardiolipin (B. subtilis) + 0.00858713 Anteisoheptadecanoylcardiolipin (B. subtilis) + Protein biosynthesis + DNA replication + RNA transcription => 45.354 H2O + 41.257 ADP + 41.2491 Phosphate + 0.1849 PPi + 0.00793966 Dimethylbenzimidazole + 0.00793966 Cobinamide + Biomass + 0.00793966 apo-ACP + 0.00722423 Peptidoglycan polymer (n-1 subunits)